AGORA2 Klebsiella oxytoca E718: Butanoate metabolism
Organism: Klebsiella oxytoca E718
11 reactions and 15 genes.
Reactions are grouped by the subsystem they have in other AGORA2 strains.

1. (S)-3-Hydroxybutanoyl-coa[c] 3-epimerase (3HBCOAE), EC 5.1.2.3
   (S)-3-hydroxybutanoyl-CoA(4-) <-> (R)-3-hydroxybutanoyl-CoA(4-)  (cytoplasm)
   Genes: A225_RS01045 or A225_RS20765

2. Acetyl-CoA:acetoacetyl-CoA transferase, reversible (ACACCTr), EC 2.8.3.8
   Acetoacetyl-CoA + Acetate <-> Acetoacetate + Acetyl-CoA  (cytoplasm)
   Genes: unknown gene and A225_RS23800

3. (R)-3-Hydroxybutanoate:NAD+ oxidoreductase (BDH), EC 1.1.1.30
   (R)-3-hydroxybutyrate + NAD+ <-> Acetoacetate + H+ + NADH  (cytoplasm)
   Genes: A225_RS30100

4. acetoin dehydrogenase complex (ACTNDH), EC 2.3.1.190
   (R)-Acetoin + CoA + NAD+ <-> Acetaldehyde + Acetyl-CoA + H+ + NADH  (cytoplasm)
   Genes: unknown gene and A225_RS14595 and A225_RS14585 and A225_RS14590

5. Acetyl-CoA:butyrate-CoA transferase, reversible (BUTCTr), EC 2.8.3.8
   Acetate + Butanoyl-CoA <-> Acetyl-CoA + Butyrate  (cytoplasm)
   Genes: unknown gene and A225_RS23800

6. acetolactate decarboxylase (ACLDC), EC 4.1.1.5
   (S)-2-Acetolactate + H+ -> (R)-Acetoin + CO2  (cytoplasm)
   Genes: A225_RS16465

7. R R butanediol dehydrogenase (BTDD_RR), EC 1.1.1.4
   R R 2 3 Butanediol + NAD+ <-> (R)-Acetoin + H+ + NADH  (cytoplasm)
   Genes: A225_RS16475

8. acyl-CoA dehydrogenase (butanoyl-CoA) (ACOAD1), EC 1.3.8.1
   crotonoyl-CoA(4-) + H+ + NADH <-> Butanoyl-CoA + NAD+  (cytoplasm)
   Genes: A225_RS16715 or A225_RS05140

9. malate decarboxylating oxidoreductase (decarboxylating) (MALDDH), EC 1.1.1.83
   D-Malate + NAD+ -> CO2 + NADH + Pyruvate  (cytoplasm)
   Genes: A225_RS10975 and A225_RS10975

10. (S,S)-Butane-2,3-diol:NAD+ oxidoreductase (SBTDOX), EC 1.1.1.76
   (S,S)-2,3-Butanediol + NAD+ <-> (S)-Acetoin + H+ + NADH  (cytoplasm)
   Genes: A225_RS23735

11. succinate-semialdehyde dehydrogenase (NAD), reversible (SSALxr), EC 1.2.1.16, 1.2.1.24
   H2O + NAD+ + Succinic semialdehyde <-> 2 H+ + NADH + Succinate  (cytoplasm)
   Genes: A225_RS03420 or A225_RS15335